Purine metabolism in Treponema putidum
Subsystem of 221027.38 (emmamglass/ProbioticsAndWomensHealth), a genome-scale metabolic model of Treponema putidum. It holds 59 reactions and 78 genes.
The model file names no subsystems; reactions are grouped by the subsystem or pathway that their identifiers have in BiGG, VMH, KEGG or MetaCyc, so a group may be only a fragment of its pathway.
Gene identifiers with a prefix, such as syf:Synpcc7942_2454, appear to be sequence matches in KEGG and can belong to other species.

1. Diphosphate 5-Phospho-Alpha-D-Ribosyltransferase (rxn32386_c), EC 2.4.2.22, 2.4.2.7, 2.4.2.8
   Guanine + PRPP => GMP + PPi + H+  (cytosol)
   Genes: syf:Synpcc7942_2454 or tpk:JO40_10760

2. 5'-AMP nucleotidase (rxn30908_c), EC 3.1.3.5
   H2O + GMP <=> Guanosine + Phosphate  (cytosol)
   Genes: sfh:SFHH103_02859 or sgo:SGO_0096 or tped:TPE_0395

3. Guanylate Kinase (rxn32176_c), EC 2.7.4.8
   ATP + H+ + GMP <=> ADP + GDP  (cytosol)
   Genes: btg:BTB_502p06140

4. 1-(5'-Phosphoribosyl)-5-Amino-4-Imidazolecarboxamide:Pyrophosphate Phosphoribosyltransferase (rxn03039_c), EC 2.4.2.7
   5-Amino-4-imidazolecarboxyamide + PRPP => AICAR + PPi + H+  (cytosol)
   Genes: syf:Synpcc7942_2454 or tpk:JO40_10760

5. 10-Formyltetrahydrofolate:5'-phosphoribosyl-5-amino-4- (rxn27692_c), EC 2.1.2.3
   10-Formyltetrahydrofolate + AICAR <=> FAICAR + Tetrahydrofolate  (cytosol)
   Genes: tpk:JO40_11240

6. Phosphoribosylglycinamide Formyltransferase (rxn32750_c), EC 2.1.2.2
   10-Formyltetrahydrofolate + GAR <=> H+ + Tetrahydrofolate + N-Formyl-GAR  (cytosol)
   Genes: tpk:JO40_11235

7. Phosphoribosylformylglycinamidine Synthase (rxn32174_c), EC 6.3.5.3
   N-Formyl-GAR + H2O + ATP + L-Glutamine => 5'-Phosphoribosylformylglycinamidine + ADP + Phosphate + L-Glutamate + H+  (cytosol)
   Genes: opr:Ocepr_0685 or hco:LOKO_01542

8. Phosphoribosylformylglycinamidine Cyclo-Ligase (rxn32851_c), EC 6.3.3.1
   ATP + 5'-Phosphoribosylformylglycinamidine <=> AIR + ADP + Phosphate + H+  (cytosol)
   Genes: tpk:JO40_12965 or kbs:EPA93_31380

9. IMP 1,2-hydrolase (decyclizing) (rxn30710_c), EC 2.1.2.3, 3.5.4.10
   FAICAR => H2O + IMP  (cytosol)
   Genes: tpk:JO40_11240

10. IMP dehydrogenase (rxn27944_c), EC 1.1.1.205
   IMP + H2O + NAD <=> XMP + NADH + H+  (cytosol)
   Genes: blq:L21SP5_02853 or amf:AMF_073 or tpk:JO40_03465

11. Xanthosine 5'-Phosphate Phosphohydrolase (rxn33762_c), EC 3.1.3.5
   H2O + XMP => Xanthosine + Phosphate  (cytosol)
   Genes: sfh:SFHH103_02859 or sgo:SGO_0096 or tped:TPE_0395

12. Gmp Synthetase (rxn27919_c), EC 6.3.4.1, 6.3.5.2
   ATP + NH3 + XMP => PPi + AMP + 3 H+ + GMP  (cytosol)
   Genes: tpk:JO40_10620

13. GMP synthase (rxn38134_c), EC 6.3.5.2
   H2O + ATP + L-Glutamine + XMP => PPi + AMP + L-Glutamate + 3 H+ + GMP  (cytosol)
   Genes: tpk:JO40_10620

14. 5'-AMP nucleotidase (rxn30907_c), EC 3.1.3.5, 3.1.3.99
   H2O + IMP <=> Inosine + Phosphate  (cytosol)
   Genes: sfh:SFHH103_02859 or sgo:SGO_0096 or tped:TPE_0395

15. 6-N-(1,2-Dicarboxyethyl)Amp Amp-Lyase (rxn35698_c), EC 4.3.2.2
   SAICAR <=> Fumarate + AICAR  (cytosol)
   Genes: tpk:JO40_11810

16. 6-N-(1,2-dicarboxyethyl)AMP AMP-lyase (rxn27708_c), EC 4.3.2.2
   Adenylosuccinate <=> AMP + Fumarate  (cytosol)
   Genes: tpk:JO40_11810

17. Sulfate Adenylyltransferase (rxn33490_c), EC 2.7.7.4
   APS + PPi => Sulfate + ATP  (cytosol)
   Genes: lmoi:VV02_12370 or fer:FNB15_04195 or abs:AZOBR_140268 or rop:ROP_09870 or gur:Gura_3828 or nio:NITINOP_1277 or hhl:Halha_2370

18. Adenylate Cyclase, Nucleus (rxn35429_c), EC 4.6.1.1
   ATP => cAMP + PPi + H+  (cytosol)
   Genes: pser:ABRG53_f005 or sur:STAUR_4866 or pagh:NIES204_13460 or trz:GWP43_06965 or lkm:EFP84_06165 or cap:CLDAP_05270 or dto:TOL2_C40630 or bof:FQV39_14950 or tmt:Tmath_1816 or tpk:JO40_06375 or hau:Haur_0605 or dti:Desti_4098 or sat:SYN_01428 or trm:JO41_11810 or pel:SAR11G3_00208 or spkc:KC8_06955 or tpk:JO40_06935 or dba:Dbac_0632 or rbm:TEF_07415 or trz:GWP43_01425 or lep:Lepto7376_3062 or moc:BB934_40180 or tig:THII_0449 or dvm:DvMF_1407 or sulr:B649_05835 or tpk:JO40_09200 or toq:HCG51_20690

19. Adenosine 3',5'-Phosphate 5'-Nucleotidohydrolase, Nucleus (rxn35432_c), EC 3.1.4.17, 3.1.4.53
   H2O + cAMP => AMP + H+  (cytosol)
   Genes: ccoh:SAMEA4530647_0482

20. Guanylate Cyclase, Nucleus (rxn35443_c), EC 4.6.1.1, 4.6.1.2
   GTP => cGMP + PPi + H+  (cytosol)
   Genes: pser:ABRG53_f005 or sur:STAUR_4866 or pagh:NIES204_13460 or trz:GWP43_06965 or lkm:EFP84_06165 or cap:CLDAP_05270 or dto:TOL2_C40630 or bof:FQV39_14950 or tmt:Tmath_1816 or tpk:JO40_06375 or hau:Haur_0605 or dti:Desti_4098 or sat:SYN_01428 or trm:JO41_11810 or pel:SAR11G3_00208 or spkc:KC8_06955 or tpk:JO40_06935 or dba:Dbac_0632 or rbm:TEF_07415 or trz:GWP43_01425 or lep:Lepto7376_3062 or moc:BB934_40180 or tig:THII_0449 or dvm:DvMF_1407 or sulr:B649_05835 or tpk:JO40_09200 or toq:HCG51_20690

21. 2'-Deoxyguanosine 5'-diphosphate:oxidized-thioredoxin (rxn30429_c), EC 1.17.4.1
   GDP + trdrd <=> dGDP + H2O + trdox  (cytosol)
   Genes: tpk:JO40_04135 or tpk:JO40_04240

22. Dgmp Phosphotransferase (rxn32939_c), EC 2.7.4.12, 2.7.4.8
   ATP + H+ + dGMP <=> ADP + dGDP  (cytosol)
   Genes: btg:BTB_502p06140

23. dATP:pyruvate O2-phosphotransferase (rxn35430_c), EC 2.7.1.40
   Phosphoenolpyruvate + H+ + dGDP <=> Pyruvate + dGTP  (cytosol)
   Genes: tpk:JO40_02070

24. GTP:pyruvate 2-O-phosphotransferase (rxn35442_c), EC 2.7.1.40
   GDP + Phosphoenolpyruvate + H+ <=> Pyruvate + GTP  (cytosol)
   Genes: tpk:JO40_02070

25. dATP:pyruvate 2-O-phosphotransferase (rxn35439_c), EC 2.7.1.40
   Phosphoenolpyruvate + H+ + dADP <=> Pyruvate + dATP  (cytosol)
   Genes: tpk:JO40_02070

26. 2'-Deoxyguanosine 5'-triphosphate diphosphohydrolase (rxn32974_c), EC 3.6.1.-, 3.6.1.19
   dGTP + H2O => dGMP + PPi + 2 H+  (cytosol)
   Genes: pbq:C3V37_07720 or htq:FRZ44_51300 or tpa:TP_0778 or tpk:JO40_07530

27. 2'-Deoxyguanosine 5'-monophosphate phosphohydrolase (rxn32378_c), EC 3.1.3.5
   H2O + dGMP => Deoxyguanosine + Phosphate  (cytosol)
   Genes: sfh:SFHH103_02859 or hahe:ENC22_13885 or sgo:SGO_0096 or tped:TPE_0395

28. 2'-Deoxyadenosine 5'-diphosphate:oxidized-thioredoxin (rxn30428_c), EC 1.17.4.1
   ADP + trdrd <=> dADP + H2O + trdox  (cytosol)
   Genes: tpk:JO40_04135 or tpk:JO40_04240

29. Atp:Damp Phosphotransferase (rxn32473_c), EC 2.7.4.11, 2.7.4.3
   ATP + H+ + dAMP <=> ADP + dADP  (cytosol)
   Genes: tpk:JO40_08665

30. 2'-Deoxyinosine-5'-triphosphate pyrophosphohydrolase (rxn02518_c), EC 3.6.1.-, 3.6.1.19
   dITP + H2O => dIMP + PPi + 2 H+  (cytosol)
   Genes: pbq:C3V37_07720 or htq:FRZ44_51300 or tpa:TP_0778 or tpk:JO40_07530

31. XTP pyrophosphohydrolase (rxn01962_c), EC 3.6.1.-, 3.6.1.19, 3.6.1.66
   XTP + H2O => PPi + 2 H+ + XMP  (cytosol)
   Genes: pbq:C3V37_07720 or htq:FRZ44_51300 or tpa:TP_0778 or tpk:JO40_07530

32. GTP diphosphohydrolase (diphosphate-forming) (rxn33568_c), EC 3.6.1.19, 3.6.1.8
   H2O + GTP => PPi + 2 H+ + GMP  (cytosol)
   Genes: pbq:C3V37_07720 or htq:FRZ44_51300 or tpa:TP_0778 or tpk:JO40_07530

33. Inosine 5'-triphosphate pyrophosphohydrolase (rxn32148_c), EC 3.6.1.-, 3.6.1.19, 3.6.1.8
   ITP + H2O => PPi + 2 H+ + IMP  (cytosol)
   Genes: pbq:C3V37_07720 or htq:FRZ44_51300 or tpa:TP_0778 or tpk:JO40_07530

34. 3.6.4.9-RXN (rxn38233_c), EC 3.6.1.15, 3.6.1.3, 3.6.1.5
   H2O + ATP => ADP + Phosphate + H+  (cytosol)
   Genes: dvl:Dvul_0060 or gms:SOIL9_02260 or cap:CLDAP_21170 or tpk:JO40_05350

35. ATP:carbamate phosphotransferase (rxn37674_c), EC 2.7.2.2
   ADP + 2 H+ + Carbamoylphosphate => ATP + CO2 + NH3  (cytosol)
   Genes: tpk:JO40_01455

36. 5'-Nucleotidase (rxn31973_c), EC 3.1.3.5
   H2O + AMP => Adenosine + Phosphate  (cytosol)
   Genes: sfh:SFHH103_02859 or sgo:SGO_0096 or tped:TPE_0395

37. Purine Nucleoside Phosphorylase (rxn30188_c), EC 2.4.2.1
   Phosphate + Adenosine <=> Adenine + Ribose 1-phosphate  (cytosol)
   Genes: tpk:JO40_04275

38. ADENPRIBOSYLTRAN-RXN (rxn38024_c), EC 2.4.2.7, 2.4.2.8
   PRPP + Adenine => PPi + AMP + H+  (cytosol)
   Genes: syf:Synpcc7942_2454 or tpk:JO40_10760

39. Adenine aminohydrolase (rxn00926_c), EC 3.5.4.2
   H2O + H+ + Adenine <=> HYXN + NH3  (cytosol)
   Genes: tpk:JO40_04655

40. Hypoxanthine:Nad+ Oxidoreductase (rxn32917_c), EC 1.17.1.4
   H2O + NAD + HYXN <=> NADH + H+ + XAN  (cytosol)
   Genes: ssm:Spirs_1328 or tph:TPChic_0079

41. Xanthine Dehydrogenase (rxn31779_c), EC 1.1.1.204, 1.17.1.4
   XAN + H2O + NAD <=> Urate + NADH + H+  (cytosol)
   Genes: ssm:Spirs_1328 or tph:TPChic_0079

42. Xanthosine:Orthophosphate Ribosyltransferase (rxn33382_c), EC 2.4.2.-, 2.4.2.1
   XAN + Ribose 1-phosphate => Phosphate + Xanthosine  (cytosol)
   Genes: tpk:JO40_04275

43. Inosine:Phosphate Alpha-D-Ribosyltransferase (rxn01358_c), EC 2.4.2.1, 2.4.2.15
   HYXN + Ribose 1-phosphate => Phosphate + Inosine  (cytosol)
   Genes: tpk:JO40_04275

44. Deoxyinosine:orthophosphate ribosyltransferase (rxn01985_c), EC 2.4.2.1, 2.4.2.4
   HYXN + deoxyribose-1-phosphate => Deoxyinosine + Phosphate  (cytosol)
   Genes: tpk:JO40_04275

45. Deoxyadenosine:orthophosphate ribosyltransferase (rxn01859_c), EC 2.4.2.1
   Adenine + deoxyribose-1-phosphate => Phosphate + Deoxyadenosine  (cytosol)
   Genes: tpk:JO40_04275

46. ATP:deoxyadenosine 5'-phosphotransferase (rxn01508_c), EC 2.7.1.76
   ATP + Deoxyadenosine <=> ADP + H+ + dAMP  (cytosol)

47. 2'-Deoxyadenosine 5'-monophosphate phosphohydrolase (rxn33474_c), EC 3.1.3.5
   dAMP + H2O => Deoxyadenosine + Phosphate  (cytosol)
   Genes: sfh:SFHH103_02859 or hahe:ENC22_13885 or sgo:SGO_0096 or tped:TPE_0395

48. Purine Nucleoside Phosphorylase (rxn30189_c), EC 2.4.2.1, 2.4.2.15
   Guanine + Ribose 1-phosphate => Phosphate + Guanosine  (cytosol)
   Genes: tpk:JO40_04275

49. Adenylylsulfate Kinase (rxn27688_c), EC 2.7.1.25
   ATP + APS <=> ADP + 3-phosphoadenylylsulfate + H+  (cytosol)
   Genes: fer:FNB15_04195 or abs:AZOBR_140268 or rop:ROP_09870 or gur:Gura_3828 or nio:NITINOP_1277 or hhl:Halha_2370

50. Deoxyguanosine:orthophosphate ribosyltransferase (rxn01446_c), EC 2.4.2.1, 2.4.2.4
   Guanine + deoxyribose-1-phosphate => Phosphate + Deoxyguanosine  (cytosol)
   Genes: tpk:JO40_04275

51. Adp-Ribose Pyrophosphatase (rxn28560_c), EC 3.6.1.-, 3.6.1.13, 3.6.1.21
   ADPribose + H2O => AMP + 2 H+ + ribose-5-phosphate  (cytosol)
   Genes: tpk:JO40_05360

52. Glutamine Ribosylpyrophosphate 5-Phosphate Amidotransferase (rxn28100_c), EC 2.4.2.14
   H2O + L-Glutamine + PRPP => PPi + L-Glutamate + H+ + 5-Phosphoribosylamine  (cytosol)
   Genes: tpk:JO40_08960

53. Phosphoribosylglycinamide Synthetase (rxn27916_c), EC 6.3.4.13
   5-Phosphoribosylamine + ATP + Glycine => GAR + ADP + Phosphate + H+  (cytosol)
   Genes: tpk:JO40_12960

54. 5-carboxyamino-1-(5-phospho-D-ribosyl)imidazole carboxymutase (rxn05115_c), EC 5.4.99.18
   5'-Phosphoribosyl-4-carboxy-5-aminoimidazole => 5-phosphoribosyl-5-carboxyaminoimidazole + H+  (cytosol)
   Genes: tpk:JO40_07355

55. Adenylokinase (rxn27685_c), EC 2.7.4.3
   ATP + AMP + H+ <=> 2 ADP  (cytosol)
   Genes: tpk:JO40_08665

56. Phosphoribosylaminoimidazole-Succinocarboxamide Synthetase (rxn37546_c), EC 6.3.2.6
   ATP + L-Aspartate + 5'-Phosphoribosyl-4-carboxy-5-aminoimidazole => SAICAR + ADP + Phosphate + 2 H+  (cytosol)
   Genes: tpk:JO40_07350

57. Gtp Diphosphokinase (rxn33193_c), EC 2.7.6.5
   ATP + GTP <=> Guanosine 5'-triphosphate,3'-diphosphate + AMP + 2 H+  (cytosol)
   Genes: tped:TPE_1422

58. Guanosine-5'-Triphosphate,3'-Diphosphate Pyrophosphatase (rxn33412_c), EC 3.6.1.11, 3.6.1.40
   H2O + Guanosine 5'-triphosphate,3'-diphosphate => Phosphate + H+ + Guanosine 3',5'-bis(diphosphate)  (cytosol)
   Genes: tid:Thein_0147

59. Guanosine-3',5'-bis(diphosphate) 3'-pyrophosphohydrolase (rxn33062_c), EC 3.1.7.2
   Guanosine 3',5'-bis(diphosphate) + H2O => PPi + GDP  (cytosol)
   Genes: btn:BTF1_31432

Genes: syf:Synpcc7942_2454, tpk:JO40_10760, lmoi:VV02_12370, fer:FNB15_04195, abs:AZOBR_140268, rop:ROP_09870, gur:Gura_3828, nio:NITINOP_1277, hhl:Halha_2370, pser:ABRG53_f005, sur:STAUR_4866, pagh:NIES204_13460, trz:GWP43_06965, lkm:EFP84_06165, cap:CLDAP_05270, dto:TOL2_C40630, bof:FQV39_14950, tmt:Tmath_1816, tpk:JO40_06375, hau:Haur_0605, dti:Desti_4098, sat:SYN_01428, trm:JO41_11810, pel:SAR11G3_00208, spkc:KC8_06955, tpk:JO40_06935, dba:Dbac_0632, rbm:TEF_07415, trz:GWP43_01425, lep:Lepto7376_3062, moc:BB934_40180, tig:THII_0449, dvm:DvMF_1407, sulr:B649_05835, tpk:JO40_09200, toq:HCG51_20690, blq:L21SP5_02853, amf:AMF_073, tpk:JO40_03465, tpk:JO40_04135, tpk:JO40_04240, pbq:C3V37_07720, htq:FRZ44_51300, tpa:TP_0778, tpk:JO40_07530, dvl:Dvul_0060, gms:SOIL9_02260, cap:CLDAP_21170, tpk:JO40_05350, tpk:JO40_01455, opr:Ocepr_0685, hco:LOKO_01542, tpk:JO40_04655, sfh:SFHH103_02859, sgo:SGO_0096, tped:TPE_0395, hahe:ENC22_13885, tpk:JO40_12960, ssm:Spirs_1328, tph:TPChic_0079, tpk:JO40_12965, kbs:EPA93_31380, tpk:JO40_04275, btn:BTF1_31432, tpk:JO40_05360, tpk:JO40_11240, btg:BTB_502p06140, tpk:JO40_08960, tpk:JO40_11235, tpk:JO40_07355, tpk:JO40_08665, tpk:JO40_07350, tpk:JO40_10620, ccoh:SAMEA4530647_0482, tpk:JO40_02070, tped:TPE_1422, tid:Thein_0147, tpk:JO40_11810